AGORA2 Ruminococcaceae nov ERR1022311, a genome-scale metabolic model of Ruminococcaceae nov ERR1022311: subsystems with one or two reactions

- acyl carrier protein + Acetyl-CoA ⇌ Acetyl-ACP + Coenzyme A in the cytosol. Acetyl Coenzyme A Acp Transacylase (EC 2.3.1.38), encoded by ERR1022311.contigs.RAST.CDS.2158 and ERR1022311.contigs.RAST.CDS.2163.
- acyl carrier protein + Malonyl-CoA ⇌ Coenzyme A + Malonyl-[acyl-carrier protein] in the cytosol. Malonyl Coenzyme A-Acp Transacylase (EC 2.3.1.85), encoded by ERR1022311.contigs.RAST.CDS.2161.
Subsystem: Fatty acid oxidation

- L-cysteinylglycine + Water → L-cysteine + Glycine in the cytosol. Alanyl Aminopeptidase (Cys-Gly) (EC 3.4.11.1, 3.4.11.2, 3.4.11.23, 3.4.13.-, 3.4.13.18), encoded by ERR1022311.contigs.RAST.CDS.1688 or ERR1022311.contigs.RAST.CDS.1602 or ERR1022311.contigs.RAST.CDS.1364.
- L-cysteinylglycine + L-glutamate → Reduced glutathione + Water in the cytosol. Gamma-glutamyltransferase (EC 2.3.2.2), no gene assigned.
Subsystem: Glutathione metabolism

- Holocarboxylase (biotin covalent bound to Lys residue of apoC) + ATP + Bicarbonate → ADP + Carboxybiotin-carboxyl-carrier protein + proton + hydrogenphosphate in the cytosol. biotin-carboxyl-carrier-protein:carbon-dioxide ligase (ADP-forming), encoded by unknown gene and ERR1022311.contigs.RAST.CDS.862 and unknown genes.
- S-Adenosyl-L-methionine + Dethiobiotin + Sulfur → Biotin + 5-Deoxyadenosine + proton + L-methionine in the cytosol. Biotin synthase (EC 2.8.1.6), encoded by ERR1022311.contigs.RAST.CDS.2690.
Subsystem: Biotin metabolism

- 2-Carboxy-2,5-dihydro-5-oxofuran-2-acetate + proton → 5-Oxo-4,5-dihydrofuran-2-acetate + Carbon dioxide in the cytosol. 4-carboxymuconolactone decarboxylase (EC 4.1.1.44), encoded by ERR1022311.contigs.RAST.CDS.1120 or ERR1022311.contigs.RAST.CDS.79.
Subsystem: Benzoate degradation

- dTTP + D-Glucose 1-phosphate + proton → dTDP-glucose(2-) + Diphosphate in the cytosol. Glucose-1-Phosphate Thymidylyltransferase (EC 2.7.7.24), encoded by ERR1022311.contigs.RAST.CDS.1758.
Subsystem: Nucleotide sugar metabolism

- L-Glutamyl-tRNA(Glu) + proton + Nicotinamide adenine dinucleotide phosphate - reduced → L-Glutamate 1-semialdehyde + Nicotinamide adenine dinucleotide phosphate + tRNA (Glu) in the cytosol. glutamyl-tRNA reductase (EC 1.2.1.70), encoded by ERR1022311.contigs.RAST.CDS.1524.
- ATP + L-glutamate + tRNA (Glu) → AMP + L-Glutamyl-tRNA(Glu) + Diphosphate in the cytosol. Glutamyl-tRNA synthetase (EC 6.1.1.17), encoded by ERR1022311.contigs.RAST.CDS.2727.
Subsystem: tRNA Charging

- GTP + Water → 7,8-dihydroneopterin 3-triphosphate(4-) + Formate + proton in the cytosol. GTP Cyclohydrolase I (EC 3.5.4.16), encoded by ERR1022311.contigs.RAST.CDS.2070.
Subsystem: Tetrahydrobiopterin metabolism

- Carbon dioxide + Water ⇌ proton + Bicarbonate in the cytosol. Carboxylic Acid Dissociation (EC 4.2.1.1), no gene assigned.
Subsystem: Miscellaneous

- Isopentenyl diphosphate ⇌ Dimethylallyl diphosphate in the cytosol. Isopentenyl-Diphosphate D-Isomerase (EC 5.3.3.2), no gene assigned.
Subsystem: Squalene and cholesterol synthesis

- Water + Diphosphate → proton + 2 hydrogenphosphate in the cytosol. Inorganic Diphosphatase (EC 3.6.1.1), encoded by ERR1022311.contigs.RAST.CDS.923.
Subsystem: Oxidative phosphorylation

- Nicotinamide adenine dinucleotide + Prephenate → 3-(4-hydroxyphenyl)pyruvate + Carbon dioxide + Nicotinamide adenine dinucleotide - reduced in the cytosol. prephenate dehydrogenase (EC 1.3.1.12), no gene assigned.
- 2-Oxoglutarate + L-tyrosine ⇌ 3-(4-hydroxyphenyl)pyruvate + L-glutamate in the cytosol. Tyrosine Transaminase (EC 2.6.1.1, 2.6.1.5, 2.6.1.57, 2.6.1.9), encoded by ERR1022311.contigs.RAST.CDS.2292.
Subsystem: Tyrosine metabolism

- Hydrogen peroxide + Reduced thioredoxin → 2 Water + Oxidized thioredoxin in the cytosol. hydrogen peroxide reductase (thioredoxin) (EC 1.11.1.7), encoded by ERR1022311.contigs.RAST.CDS.1184.
Subsystem: ROS detoxification